# Cardiolipin Biosynthesis CL(18:2(9Z,12Z)/22:5(4Z,7Z,10Z,13Z,16Z)/22:6(4Z,7Z,10Z,13Z,16Z,19Z)/20:4(5Z,8Z,11Z,14Z)) (SMP0296757)

Organism: Mus musculus
Category: Metabolite Pathway / Metabolic

## Description
Cardiolipin (CL) is an important component of the inner mitochondrial membrane where it constitutes about 20% of the total lipid composition. It is essential for the optimal function of numerous enzymes that are involved in mitochondrial energy metabolism (Wikipedia). Cardiolipin biosynthesis occurs mainly in the mitochondria, but there also exists an alternative synthesis route for CDP-diacylglycerol that takes place in the endoplasmic reticulum. This second route may supplement this pathway. All membrane-localized enzymes are coloured dark green in the image. First, dihydroxyacetone phosphate (or glycerone phosphate) from glycolysis is used by the cytosolic enzyme glycerol-3-phosphate dehydrogenase [NAD(+)] to synthesize sn-glycerol 3-phosphate. Second, the mitochondrial outer membrane enzyme glycerol-3-phosphate acyltransferase esterifies an acyl-group to the sn-1 position of sn-glycerol 3-phosphate to form 1-acyl-sn-glycerol 3-phosphate (lysophosphatidic acid or LPA). Third, the enzyme 1-acyl-sn-glycerol-3-phosphate acyltransferase converts LPA into phosphatidic acid (PA or 1,2-diacyl-sn-glycerol 3-phosphate) by esterifying an acyl-group to the sn-2 position of the glycerol backbone. PA is then transferred to the inner mitochondrial membrane to continue cardiolipin synthesis. Fourth, magnesium-dependent phosphatidate cytidylyltransferase catalyzes the conversion of PA into CDP-diacylglycerol. Fifth, CDP-diacylglycerol--glycerol-3-phosphate 3-phosphatidyltransferase synthesizes phosphatidylglycerophosphate (PGP). Sixth, phosphatidylglycerophosphatase and protein-tyrosine phosphatase dephosphorylates PGP to form phosphatidylglycerol (PG). Last, cardiolipin synthase catalyzes the synthesis of cardiolipin by transferring a phosphatidyl group from a second CDP-diacylglycerol to PG. It requires a divalent metal cation cofactor.

## Proteins
Glycerol-3-phosphate dehydrogenase [NAD(+)], cytoplasmic (Gpd1, P13707); Glycerol-3-phosphate dehydrogenase [NAD(+)], cytoplasmic (Gpd1, Q5DTS5); 1-Acyl-sn-glycerol-3-phosphate acyltransferase epsilon (Agpat5, Q9D1E8); 1-acyl-sn-glycerol-3-phosphate acyltransferase epsilon (Agpat5, Q8CGN6); Phosphatidate cytidylyltransferase 2 (Cds2, Q99L43); Phosphatidate cytidylyltransferase 2 (Cds2, Q6NSU1); CDP-diacylglycerol--glycerol-3-phosphate 3-phosphatidyltransferase, mitochondrial (Pgs1, Q8BHF7); CDP-diacylglycerol--glycerol-3-phosphate 3-phosphatidyltransferase, mitochondrial (Pgs1, Q8R4R7); Phosphatidylglycerophosphatase and protein-tyrosine phosphatase 1 (Ptpmt1, Q66GT5); Phosphatidylglycerophosphatase and protein-tyrosine phosphatase 1 (Ptpmt1, Q9D622); Glycerol-3-phosphate acyltransferase; Cardiolipin synthase

## Genes in the diagram
Gpam, Crls1

## Metabolites
CDP-DG(18:2(9Z,12Z)/22:5(4Z,7Z,10Z,13Z,16Z)); CDP-DG(22:6(4Z,7Z,10Z,13Z,16Z,19Z)/20:4(5Z,8Z,11Z,14Z)); Coenzyme A; Cytidine monophosphate; Cytidine triphosphate; Dihydroxyacetone phosphate; Glycerol 3-phosphate; Hydrogen Ion; Linoleoyl-CoA; LysoPA(18:2(9Z,12Z)/0:0); NAD; NADH; Osbondoyl-CoA; PA(18:2(9Z,12Z)/22:5(4Z,7Z,10Z,13Z,16Z)); PG(16:0/16:0); PGP(18:2(9Z,12Z)/22:5(4Z,7Z,10Z,13Z,16Z)); Phosphate; Pyrophosphate; Water

## Reactions among these elements
1. Dihydroxyacetone phosphate + NADH => Glycerol 3-phosphate + NAD; catalysed by Glycerol-3-phosphate dehydrogenase [NAD(+)], cytoplasmic (Gpd1)
2. Linoleoyl-CoA + Glycerol 3-phosphate => Coenzyme A + LysoPA(18:2(9Z,12Z)/0:0); catalysed by Glycerol-3-phosphate acyltransferase (Gpam), glycerol-3-phosphate acyltransferase
3. LysoPA(18:2(9Z,12Z)/0:0) + Osbondoyl-CoA => PA(18:2(9Z,12Z)/22:5(4Z,7Z,10Z,13Z,16Z)) + Coenzyme A; catalysed by 1-Acyl-sn-glycerol-3-phosphate acyltransferase epsilon (Agpat5)
4. Cytidine triphosphate + PA(18:2(9Z,12Z)/22:5(4Z,7Z,10Z,13Z,16Z)) => Pyrophosphate + CDP-DG(18:2(9Z,12Z)/22:5(4Z,7Z,10Z,13Z,16Z)); catalysed by Phosphatidate cytidylyltransferase 2 (Cds2)
5. CDP-DG(18:2(9Z,12Z)/22:5(4Z,7Z,10Z,13Z,16Z)) + Glycerol 3-phosphate => PGP(18:2(9Z,12Z)/22:5(4Z,7Z,10Z,13Z,16Z)) + Cytidine monophosphate; catalysed by CDP-diacylglycerol--glycerol-3-phosphate 3-phosphatidyltransferase, mitochondrial (Pgs1)

## References
PMID 3027100, PMID 3755721, PMID 3015943, PMID 1721057, PMID 16682971, PMID 16141072